One subsystem of AGORA2 Streptococcus sanguinis SK678, a genome-scale metabolic model of Streptococcus sanguinis SK678, version 2.01: 13 reactions and 20 genes.

1. ATP:erythritol 4-phosphotransferase
   ATP + Erythritol <-> ADP + D-Erythritol 4-phosphate  (cytosol)
   Genes: HMPREF9392_RS01835 or WP_002899689.1

2. Fructose-2, 6-Bisphosphate 2-Phosphatase, EC 3.1.3.46
   beta-D-fructofuranose 2,6-bisphosphate(4-) + H2O -> D-Fructose 6-phosphate + phosphate  (cytosol)
   Genes: HMPREF9392_RS04440
   KEGG R02731; MetaNetX MNXR99466

3. Mannose-6-Phosphate Isomerase, EC 5.3.1.8
   D-Mannose 6-phosphate <-> D-Fructose 6-phosphate  (cytosol)
   Genes: HMPREF9392_RS06540 or WP_002902702.1
   KEGG R01819; MetaNetX MNXR101382

4. sorbitol-6-phosphate dehydrogenase, EC 1.1.1.140
   NAD+ + D-Sorbitol 6-phosphate <-> D-Fructose 6-phosphate + H+ + NADH  (cytosol)
   Genes: (HMPREF9392_RS09325 or WP_002902100.1) or (HMPREF9392_RS09325 or WP_002902100.1)
   MetaNetX MNXR84172

5. Fucokinase, EC 2.7.1.52
   ATP + L-fucose -> ADP + L-Fucose 1-phosphate + H+  (cytosol)
   Genes: HMPREF9392_RS05135 or WP_002902854.1
   MetaNetX MNXR99595

6. Hexokinase (D-Mannose:ATP), EC 2.7.1.1, 2.7.1.7
   ATP + D-Mannose -> ADP + H+ + D-Mannose 6-phosphate  (cytosol)
   Rhea 11031; KEGG R01326; MetaNetX MNXR95795

7. Alpha-galactosidase (EC 3.2.1.22)
   H2O + mannotriose (beta-1,4) <-> D-Galactose + Melibiose  (cytosol)
   Genes: HMPREF9392_RS01200 or WP_002901418.1
   MetaNetX MNXR79744

8. salicylaldehyde:NAD+ oxidoreductase
   H2O + NAD+ + Salicylaldehyde <-> 2 H+ + NADH + Salicylic acid, o-Hydroxybenzoic acid  (cytosol)
   Genes: DQM63_RS05785 [WP_002902935.1] or HMPREF9392_RS04650

9. xylose isomerase, EC 5.3.1.5
   D-glucose <-> D-Fructose  (cytosol)
   Genes: HMPREF9392_RS09330 or WP_002902099.1
   MetaNetX MNXR93649

10. Hexokinase (D-Fructose:ATP), EC 2.7.1.1, 2.7.1.4
   ATP + D-Fructose -> ADP + D-Fructose 6-phosphate + H+  (cytosol)
   KEGG R00867; MetaNetX MNXR100614

11. Ketohexokinase, EC 2.7.1.3
   ATP + D-Fructose -> ADP + D-Fructose 1-phosphate + H+  (cytosol)
   Genes: HMPREF9392_RS05360
   Rhea 18148; KEGG R00866; MetaNetX MNXR100936

12. D-Fructose 1-Phosphate D-Glyceraldehyde-3-Phosphate-Lyase, EC 4.1.2.13
   D-Fructose 1-phosphate <-> Dihydroxyacetone phosphate + D-Glyceraldehyde  (cytosol)
   Genes: HMPREF9392_RS08340
   Rhea 30854; KEGG R02568; MetaNetX MNXR99460

13. Triokinase, EC 2.7.1.28
   ATP + D-Glyceraldehyde -> ADP + Glyceraldehyde 3-phosphate + H+  (cytosol)
   Genes: HMPREF9392_RS01845 or DQM63_RS04335 [WP_002900630.1] or HMPREF9392_RS06020
   KEGG R01059; MetaNetX MNXR104940

Genes: HMPREF9392_RS01835, WP_002899689.1, HMPREF9392_RS08340, HMPREF9392_RS04440, HMPREF9392_RS05135, WP_002902854.1, HMPREF9392_RS05360, HMPREF9392_RS06540, WP_002902702.1, HMPREF9392_RS01200, WP_002901418.1, HMPREF9392_RS09325, WP_002902100.1, DQM63_RS05785, HMPREF9392_RS04650, HMPREF9392_RS01845, DQM63_RS04335, HMPREF9392_RS06020, HMPREF9392_RS09330, WP_002902099.1

Subsystem: Fructose and mannose metabolism